Listeria_monocytogenes_J0161_FSL_R2_499 (opencobra/cobratoolbox): Cholesterol metabolism
Organism: Listeria monocytogenes J0161
4 reactions and 6 genes.

1. Dimethylallyltranstransferase (DMATT), EC 2.5.1.1
   Dimethylallyl diphosphate + Isopentenyl diphosphate -> Geranyl diphosphate + Diphosphate  (cytosol)
   Genes: 393130.11.peg.1407

2. Geranyltranstransferase (GRTT), EC 2.5.1.10
   Geranyl diphosphate + Isopentenyl diphosphate -> Farnesyl diphosphate + Diphosphate  (cytosol)
   Genes: 393130.11.peg.1407

3. Farnesyltranstransferase (FRTT), EC 2.5.1.29
   Farnesyl diphosphate + Isopentenyl diphosphate -> 2-trans,6-trans,10-trans-geranylgeranyl diphosphate(3-) + Diphosphate  (cytosol)
   Genes: (393130.11.peg.1980 or 393130.11.peg.2769) or (393130.11.peg.1978 or 393130.11.peg.2770)

4. Farnesyltranstransferase (Trans, Trans, Cis-Geranylgeranyl Diphosphate-Generating) (FT), EC 2.5.1.-
   Farnesyl diphosphate + Isopentenyl diphosphate -> Diphosphate + trans,trans,cis-Geranylgeranyl diphosphate  (cytosol)
   Genes: 393130.11.peg.1360

Genes: 393130.11.peg.1407, 393130.11.peg.1980, 393130.11.peg.2769, 393130.11.peg.1978, 393130.11.peg.2770, 393130.11.peg.1360